Bacillus_sp._bc15_proteins_newids (pranjan77/syncom_tests): Methionine Metabolism
Organism: Bacillus sp. bc15
12 reactions and 8 genes.
The model file names no subsystems; reactions are grouped by the subsystem or pathway that their identifiers have in BiGG, VMH, KEGG or MetaCyc, so a group may be only a fragment of its pathway.

reaction | equation | compartment | EC | gene rule | PMID
O acetylhomoserine  thiol  lyase | O Acetyl L homoserine + Methanethiol => Acetate + H+ + L-Methionine | cytosol | 2.5.1.49 | Bacillus_sp__bc15_BUA87_RS15060 | -
Metb1 (rev) | O Acetyl L homoserine + L-Cysteine <=> Acetate + L-Cystathionine + H+ | cytosol | 2.5.1.48 | - | -
MS_1 | L-Homocysteine + 5 Methyltetrahydropteroyltri L glutamate C25H36N8O12 <=> Tetrahydropteroyltri L glutamate C24H34N8O12 + L-Methionine | cytosol | - | - | -
O acetylhomoserine  thiol  lyase | O Acetyl L homoserine + Hydrogen sulfide => Acetate + H+ + L-Homocysteine | cytosol | 2.5.1.49 | Bacillus_sp__bc15_BUA87_RS15060 | -
Adenosylhomocysteinase | S-Adenosyl-L-homocysteine + H2O <=> Adenosine + L-Homocysteine | cytosol | 3.3.1.1 | Bacillus_sp__bc15_BUA87_RS05875 | -
Cystathionine beta synthase | L-Homocysteine + L-Serine => L-Cystathionine + H2O | cytosol | 4.2.1.22 | Bacillus_sp__bc15_BUA87_RS15570 | -
5 methyltetrahydropteroyltriglutamate homocysteine S methyltransferase | L-Homocysteine + 5 Methyltetrahydropteroyltri L glutamate C25H36N8O12 => Tetrahydropteroyltri L glutamate C24H34N8O12 + L-Methionine | cytosol | 2.1.1.14 | - | -
O-succinylhomoserine lyase (H2S) | Hydrogen sulfide + O-Succinyl-L-homoserine <=> H+ + L-Homocysteine + Succinate | cytosol | 2.5.1.-, 2.5.1.48 | - | -
Cytosine 5 methyltransferase | S-Adenosyl-L-methionine + Cytosine <=> 5-Methylcytosine + S-Adenosyl-L-homocysteine + H+ | cytosol | 2.1.1.37 | - | -
S-adenosylhomocysteine nucleosidase | S-Adenosyl-L-homocysteine + H2O => Adenine + S-Ribosyl-L-homocysteine | cytosol | 3.2.2.9 | Bacillus_sp__bc15_BUA87_RS04085 or Bacillus_sp__bc15_BUA87_RS05875 or Bacillus_sp__bc15_BUA87_RS08110 or Bacillus_sp__bc15_BUA87_RS15565 | -
S-ribosylhomocysteine cleavage enzyme | S-Ribosyl-L-homocysteine => 4,5-dihydroxy-2,3-pentanedione + L-Homocysteine | cytosol | 4.4.1.21 | Bacillus_sp__bc15_BUA87_RS25405 | -
O-succinylhomoserine lyase (L-cysteine) | L-Cysteine + O-Succinyl-L-homoserine => L-Cystathionine + H+ + Succinate | cytosol | 2.5.1.48 | Bacillus_sp__bc15_BUA87_RS15060 or Bacillus_sp__bc15_BUA87_RS16155 | -